Riboflavin metabolism in an organism or community that the file does not name
Subsystem of SRR9205715.asm1 (Gibbons-Lab/2021_microbiome_course_data), a genome-scale metabolic model of an organism or community that the file does not name. It holds 3 reactions and 4 genes.
The model file names no subsystems; reactions are grouped by the subsystem or pathway that their identifiers have in BiGG, VMH, KEGG or MetaCyc, so a group may be only a fragment of its pathway.

1. Acid phosphatase (FMN) (ACP1_FMN), EC 3.1.3.102, 3.1.3.2
   FMN C17H19N4O9P + H2O -> Phosphate + Riboflavin C17H20N4O6  (cytosol)
   Genes: k141_102_9 or k141_46_8

2. GTP cyclohydrolase II (GTPCII)
   GTP + 3 H2O -> 2 5 Diamino 6 hydroxy 4 5 phosphoribosylamino pyrimidine + Formate + 2 H+ + Diphosphate  (cytosol)
   Genes: k141_79_7

3. Diaminohydroxyphosphoribosylaminopyrimidine deaminase (DHPPDA)
   2 5 Diamino 6 hydroxy 4 5 phosphoribosylamino pyrimidine + H2O + H+ -> 5-Amino-6-(5'-phosphoribosylamino)uracil + Ammonium  (cytosol)
   Genes: k141_155_373